One subsystem of model (LewisLabUCSD/iCHO3K), a genome-scale metabolic model of an organism or community that the file does not name: 32 reactions and 38 genes.

1. L-Isoleucine oxidase, EC 1.4.3.2
   O2 + H2O + L-isoleucine → Ammonium + Hydrogen peroxide + 3-methyl-2-oxopentanoate  (cytosol)

2. isoleucine transaminase, EC 2.6.1.42
   2-Oxoglutarate + L-isoleucine ⇌ L-glutamate(1-) + 3-methyl-2-oxopentanoate  (cytosol)
   Genes: 100763658

3. leucine transaminase, EC 2.6.1.42, 2.6.1.6, 2.6.1.67
   2-Oxoglutarate + L-leucine ⇌ L-glutamate(1-) + 4-methyl-2-oxopentanoate  (cytosol)
   Genes: 100763658

4. valine transaminase, EC 2.6.1.42, 2.6.1.6
   2-Oxoglutarate + L-valine ⇌ L-glutamate(1-) + 3-methyl-2-oxobutanoate  (cytosol)
   Genes: 100763658

5. L-3-aminoisobutyrate transaminase, mitochondrial, EC 2.6.1.40
   L-glutamate(1-) + 2-methyl-3-oxopropanoate ⇌ 2-Oxoglutarate + (S)-3-aminoisobutyric acid  (mitochondrion)
   Genes: 100765485

6. isoleucine transaminase, mitochondrial, EC 2.6.1.42
   2-Oxoglutarate + L-isoleucine ⇌ L-glutamate(1-) + 3-methyl-2-oxopentanoate  (mitochondrion)
   Genes: 100752344

7. 2-oxoisovalerate dehydrogenase (acylating; 3-methyl-2-oxopentanoate), mitochondrial, EC 1.2.1, 1.2.1.25
   NAD(1-) + CoA + 3-methyl-2-oxopentanoate → NADH(2-) + CO2 + 2-methylbutanoyl-CoA(4-)  (mitochondrion)
   Genes: (100759869) and (100774277) and (100774234) and (100689437) or (100774234) and (100774277) and (100759869) and (100774281)

8. acyl-CoA dehydrogenase (2-methylbutanoyl-CoA), mitochondrial, EC 1.3.99.3
   FAD + 2-methylbutanoyl-CoA(4-) → FADH2 + 2-methylcrotonoyl-CoA(4-)  (mitochondrion)
   Genes: (100766828) or (100774097) or (100763159)

9. 2-Methylprop-2-enoyl-CoA (2-Methylbut-2-enoyl-CoA), mitochondrial, EC 4.2.1.17
   H2O + 2-methylcrotonoyl-CoA(4-) ⇌ (2S,3S)-3-hydroxy-2-methylbutanoyl-CoA(4-)  (mitochondrion)
   Genes: (100754654) or (100757947 and 100758239) or (100754698)

10. 3-hydroxyacyl-CoA dehydrogenase (2-Methylacetoacetyl-CoA), mitochondrial, EC 1.1.1.178, 1.1.1.35
   NAD(1-) + (2S,3S)-3-hydroxy-2-methylbutanoyl-CoA(4-) ⇌ H+ + NADH(2-) + 2-methylacetoacetyl-CoA(4-)  (mitochondrion)
   Genes: 100757689

11. acetyl-CoA C-acetyltransferase, mitochondrial, EC 2.3.1.16, 2.3.1.9
   CoA + 2-methylacetoacetyl-CoA(4-) ⇌ Propanoyl-CoA + Acetyl-CoA  (mitochondrion)
   Genes: 100770936

12. Propionyl-CoA carboxylase, mitochondrial, EC 6.4.1.3
   ATP(4-) + Propanoyl-CoA + Bicarbonate → H+ + ADP(3-) + (S)-methylmalonyl-CoA(5-) + phosphate  (mitochondrion)
   Genes: 100759926 and 100765530

13. methylcrotonoyl-CoA carboxylase, mitochondrial, EC 6.4.1.4
   ATP(4-) + Bicarbonate + 3-methylbut-2-enoyl-CoA(4-); 3-Methylcrotonyl-CoA ⇌ H+ + ADP(3-) + phosphate + trans-3-methylglutaconyl-CoA(5-)  (mitochondrion)
   Genes: 100771229 and 100756739

14. methylglutaconyl-CoA hydratase (reversible), mitochondrial, EC 4.2.1.18
   H2O + trans-3-methylglutaconyl-CoA(5-) ⇌ (3S)-3-hydroxy-3-methylglutaryl-CoA(5-)  (mitochondrion)
   Genes: 100774025

15. Methylmalonyl-CoA decarboxylase, mitochondrial, EC 4.1.1.41, 4.1.1.9
   H+ + (S)-methylmalonyl-CoA(5-) → Propanoyl-CoA + CO2  (mitochondrion)
   Genes: 100759191

16. methylmalonyl-CoA epimerase/racemase, EC 5.1.99.1
   (R)-methylmalonyl-CoA(5-) ⇌ (S)-methylmalonyl-CoA(5-)  (mitochondrion)
   Genes: 100763022

17. (S)-Methylmalonyl-CoA hydrolase Propanoate metabolism EC:3.1.2.17
   H2O + (S)-methylmalonyl-CoA(5-) → H+ + CoA + Methylmalonate  (mitochondrion)

18. (S)-Methylmalonate semialdehyde:NAD+ oxidoreductase Valine, leucine and isoleucine degradation EC:1.2.1.3
   H2O + NAD(1-) + 2-methyl-3-oxopropanoate ⇌ 2 H+ + NADH(2-) + Methylmalonate  (mitochondrion)
   Genes: (100756509) or (100772225) or (100757658) or (100758951) or (100765516)

19. 3-hydroxyisobutyrate dehydrogenase, mitochondrial, EC 1.1.1.31
   NAD(1-) + 3-Hydroxy-2-methylpropanoate ⇌ H+ + NADH(2-) + 2-methyl-3-oxopropanoate  (mitochondrion)
   Genes: 100760581

20. methylmalonate-semialdehyde dehydrogenase, EC 1.2.1.27
   NAD(1-) + CoA + 2-methyl-3-oxopropanoate → NADH(2-) + Propanoyl-CoA + CO2  (mitochondrion)
   Genes: 100754996

21. malonate-semialdehyde dehydrogenase (acetylating), mitochondrial, EC 1.2.1.18
   NAD(1-) + CoA + 2-methyl-3-oxopropanoate → H+ + NADH(2-) + (R)-methylmalonyl-CoA(5-)  (mitochondrion)

22. methylmalonyl-CoA mutase, EC 5.4.99.2
   (R)-methylmalonyl-CoA(5-) ⇌ Succinyl-CoA  (mitochondrion)
   Genes: 100765277

23. 3-oxoacid CoA-transferase, EC 2.8.3.5
   acetoacetate + Succinyl-CoA ⇌ Acetoacetyl-CoA + Succinate  (mitochondrion)
   Genes: (100766113) or (100771204) or (100772647)

24. leucine transaminase, mitochondrial, EC 2.6.1.42, 2.6.1.6, 2.6.1.67
   2-Oxoglutarate + L-leucine ⇌ L-glutamate(1-) + 4-methyl-2-oxopentanoate  (mitochondrion)
   Genes: 100752344

25. 2-oxoisovalerate dehydrogenase (acylating; 4-methyl-2-oxopentaoate), mitochondrial, EC 1.2.1, 1.2.1.25
   NAD(1-) + CoA + 4-methyl-2-oxopentanoate → NADH(2-) + CO2 + Isovaleryl-CoA  (mitochondrion)
   Genes: (100759869) and (100774277) and (100774234) and (100689437) or (100774234) and (100774277) and (100759869) and (100774281)

26. acyl-CoA dehydrogenase (isovaleryl-CoA), mitochondrial, EC 1.3.8.4, 1.3.8.7, 1.3.99.10
   FAD + Isovaleryl-CoA → FADH2 + 3-methylbut-2-enoyl-CoA(4-); 3-Methylcrotonyl-CoA  (mitochondrion)
   Genes: (100759847) or (100763159)

27. valine transaminase, mitochondiral
   2-Oxoglutarate + L-valine ⇌ L-glutamate(1-) + 3-methyl-2-oxobutanoate  (mitochondrion)
   Genes: 100752344

28. 2-oxoisovalerate dehydrogenase (acylating; 3-methyl-2-oxobutanoate), mitochondrial, EC 1.2.1.25
   NAD(1-) + CoA + 3-methyl-2-oxobutanoate → NADH(2-) + CO2 + isobutyryl-CoA(4-)  (mitochondrion)
   Genes: (100759869) and (100774277) and (100774234) and (100689437) or (100774234) and (100774277) and (100759869) and (100774281)

29. acyl-CoA dehydrogenase (isobutyryl-CoA), mitochondrial, EC 1.3.8, 1.3.99.3
   FAD + isobutyryl-CoA(4-) → FADH2 + Methacrylyl-CoA(4-); 2-Methylprop-2-enoyl-CoA  (mitochondrion)
   Genes: (100751213) or (100766828)

30. 3-hydroxyacyl-CoA dehydratase (3-hydroxyisobutyryl-CoA) (mitochondria), EC 4.2.1.17
   H2O + Methacrylyl-CoA(4-); 2-Methylprop-2-enoyl-CoA ⇌ (S)-3-hydroxyisobutyryl-CoA(4-)  (mitochondrion)
   Genes: (100754654) or (100757947 and 100758239) or 100754698

31. 3-hydroxyisobutyryl-CoA hydrolase, mitochondrial, EC 3.1.2.4
   H2O + (S)-3-hydroxyisobutyryl-CoA(4-) → H+ + CoA + 3-Hydroxy-2-methylpropanoate  (mitochondrion)
   Genes: 100759780

32. RE3326
   isobutyryl-CoA(4-) + dihydrolipoamide ⇌ CoA + S-(2-Methylpropanoyl)-dihydrolipoamide  (mitochondrion)

Subsystem: VALINE, LEUCINE, AND ISOLEUCINE METABOLISM